AGORA2 Bacillus mycoides CER057: Propanoate metabolism
Organism: Bacillus mycoides CER057
15 reactions and 38 genes.

- 2-Hydroxybutyrate + Nicotinamide adenine dinucleotide ⇌ 2-Oxobutanoate + proton + Nicotinamide adenine dinucleotide - reduced in the cytosol. 2-Hydroxybutyrate:NAD+ Oxidoreductase (EC 1.1.1.27), encoded by IEW_RS23180 or WP_002129674.1 or IEW_RS08605 or WP_002012312.1. Rhea 36374; KEGG R01000; MetaNetX MNXR94796.
- 2-Oxobutanoate + Coenzyme A → Formate + Propanoyl-CoA in the cytosol. 2-Oxobutanoate formate lyase (EC 2.3.1.54), encoded by IEW_RS01865. MetaNetX MNXR3938.
- Water + Oxaloacetate + Propanoyl-CoA → 2-methylcitrate(3-) + Coenzyme A + proton in the cytosol. 2-Methylcitrate Synthase (EC 2.3.3.5), encoded by IEW_RS10465 or IEW_RS04875. Rhea 23783; KEGG R00931; MetaNetX MNXR101417.
- 2-methylcitrate(3-) → (Z)-but-2-ene-1,2,3-tricarboxylate + Water in the cytosol. 2-methylcitrate dehydratase (EC 4.2.1.79), encoded by IEW_RS10470 or WP_002127277.1. MetaNetX MNXR33677.
- (Z)-but-2-ene-1,2,3-tricarboxylate + Water ⇌ (2S,3R)-3-hydroxybutane-1,2,3-tricarboxylate in the cytosol. 2-Methylisocitrate Dehydratase (EC 4.2.1.99), encoded by IEW_RS16575. MetaNetX MNXR3548.
- (2S,3R)-3-hydroxybutane-1,2,3-tricarboxylate ⇌ Pyruvate + Succinate in the cytosol. methylisocitrate lyase (EC 4.1.3.30), encoded by IEW_RS10475 or WP_002127278.1. MetaNetX MNXR3442.
- Malonyl-CoA + Pyruvate ⇌ Acetyl-CoA + Oxaloacetate in the cytosol. Malonyl CoA pyruvate carboxytransferase, encoded by WP_002128846.1 or IEW_RS18335. MetaNetX MNXR14578.
- (S)-methylmalonyl-CoA(5-) + Pyruvate ⇌ Oxaloacetate + Propanoyl-CoA in the cytosol. S 2 Methyl 3 oxopropanoyl CoA pyruvate carboxyltransferase, encoded by WP_002128846.1 or IEW_RS18335. MetaNetX MNXR84576.
- hydrogenphosphate + Propanoyl-CoA → Coenzyme A + Propanoyl phosphate in the cytosol. Phosphate acetyltransferase (EC 2.3.1.8), encoded by WP_000067219.1 or IEW_RS25620. MetaNetX MNXR4501.
- ADP + Propanoyl phosphate ⇌ ATP + Propionate in the cytosol. Propionate kinase (EC 2.7.2.1), encoded by IEW_RS21945 or WP_002129402.1. MetaNetX MNXR4375.
- ATP + Coenzyme A + Propionate → ADP + hydrogenphosphate + Propanoyl-CoA in the cytosol. Acetate Coenzyme A Ligase (ADP-Forming) (EC 6.2.1.13), encoded by unknown gene and IEW_RS22075. MetaNetX MNXR95221.
- Acetoacetate + ATP + Coenzyme A → Acetoacetyl-CoA + AMP + Diphosphate in the cytosol. Acetoacetyl Coenzyme A:Acetate Coa-Transferase (EC 6.2.1.16), encoded by IEW_RS11580 and (IEW_RS21400 or IEW_RS11855 or IEW_RS08625 or WP_002125527.1 or WP_002128516.1 or IEW_RS04760 or WP_002125836.1 or IEW_RS16635 or IEW_RS15675 or WP_002129308.1 or IEW_RS03735). Rhea 16120; KEGG R01357; MetaNetX MNXR95136.
- ATP + proton + Isobutyrate, 2-Methylpropanoate ⇌ 2-Methylpropanoyl phosphate + ADP in the cytosol. ATP:branched-chain-fatty-acid 1-phosphotransferase, encoded by WP_002126737.1 or WP_002088068.1.
- Homocitrate ⇌ Water + cis-Homoaconitate (iAF692) in the cytosol. 2-Hydroxybutane-1,2,4-tricarboxylate hydro-lyase, encoded by WP_002126948.1. MetaNetX MNXR3441.
- Coenzyme A + 3-oxopropanoate + Nicotinamide adenine dinucleotide phosphate ⇌ proton + Malonyl-CoA + Nicotinamide adenine dinucleotide phosphate - reduced in the cytosol. 3-Oxopropanoate:NADP+ oxidoreductase (decarboxylating, CoA-acetylating), encoded by IEW_RS10880 or WP_002127352.1 or WP_002014577.1 or IEW_RS17645. MetaNetX MNXR8994.